Valine, leucine, and isoleucine metabolism in Streptococcus agalactiae GB00247
Subsystem of AGORA2 Streptococcus agalactiae GB00247, a genome-scale metabolic model of Streptococcus agalactiae GB00247, version 2.01. It holds 12 reactions and 6 genes.

1. acetolactate synthase, EC 2.2.1.6
   H+ + 2 Pyruvate → (S)-2-Acetolactate + CO2  (cytosol)
   Genes: alsS [WP_000140344.1]
   MetaNetX MNXR68259

2. pyruvatethiamin diphosphate acetaldehydetransferase, EC 2.2.1.6
   H+ + Pyruvate + Thiamine diphosphate → CO2 + Hydroxy ethyl Thiamin diphosphate  (cytosol)
   Genes: SAG0321_RS119790 or alsS [WP_000140344.1]
   MetaNetX MNXR73600

3. 3 hydroxyisobutyrate dehydrogenase, EC 1.1.1.31
   3-hydroxy-2-methylpropanoate + NAD+ → 2-methyl-3-oxopropanoate + H+ + NADH  (cytosol)
   Genes: SAG0321_RS115005
   MetaNetX MNXR2960

4. Isoleucine Transaminase, EC 2.6.1.42
   2-Oxoglutarate + L-isoleucine ⇌ 3-methyl-2-oxopentanoate + L-glutamate  (cytosol)
   Genes: 1154912.3.488_18.peg
   Rhea 24804; KEGG R02199; MetaNetX MNXR96228

5. 2-oxoisovalerate dehydrogenase (acylating; 3-methyl-2-oxopentanoate), EC 1.2.1.25
   3-methyl-2-oxopentanoate + CoA + NAD+ → 2-methylbutanoyl-CoA(4-) + CO2 + NADH  (cytosol)
   MetaNetX MNXR79602

6. Leucine Transaminase, EC 2.6.1.42, 2.6.1.6, 2.6.1.67
   2-Oxoglutarate + L-leucine ⇌ 4-methyl-2-oxopentanoate + L-glutamate  (cytosol)
   Genes: 1154912.3.488_18.peg
   Rhea 18324; KEGG R01090; MetaNetX MNXR96229

7. 2-oxoisovalerate dehydrogenase (acylating; 4-methyl-2-oxopentaoate), EC 1.2.1.25
   4-methyl-2-oxopentanoate + CoA + NAD+ ⇌ CO2 + Isovaleryl-CoA + NADH  (cytosol)
   MetaNetX MNXR3955

8. Valine Transaminase, EC 2.6.1.42, 2.6.1.6
   2-Oxoglutarate + L-valine ⇌ 3-methyl-2-oxobutanoate + L-glutamate  (cytosol)
   Genes: 1154912.3.488_18.peg
   KEGG R01214; MetaNetX MNXR96230

9. ketol-acid reductoisomerase (2-Acetolactate), EC 1.1.1.86
   (S)-2-Aceto-2-hydroxybutanoate + H+ + NADPH ⇌ (R)-2,3-Dihydroxy-3-methylpentanoate + NADP+  (cytosol)

10. Dihydroxy-acid dehydratase (2,3-dihydroxy-3-methylpentanoate), EC 4.2.1.9
   (R)-2,3-Dihydroxy-3-methylpentanoate → 3-methyl-2-oxopentanoate + H2O  (cytosol)
   MetaNetX MNXR79704

11. 2-Methylacetyl-CoA thiolase, EC 2.3.1.16
   2-methylacetoacetyl-CoA(4-) + CoA → Acetyl-CoA + Propanoyl-CoA  (cytosol)
   Genes: SAG0321_RS119315
   MetaNetX MNXR342

12. (2R,3S)-2-methylmalyl-CoA hydro-lyase (2-methylfumaryl-CoA-forming)
   L-erythro-3-Methylmalyl-CoA ⇌ H2O + H+ + Mesaconyl-CoA  (cytosol)
   Genes: WP_000667365.1